# Cardiolipin Biosynthesis CL(a-13:0/17:0/20:0/24:0) (SMP0664781)

Organism: Rattus norvegicus
Category: Metabolite Pathway / Metabolic
Propagated by homology from SMP0224271

## Description
Cardiolipin (CL) is an important component of the inner mitochondrial membrane where it constitutes about 20% of the total lipid composition. It is essential for the optimal function of numerous enzymes that are involved in mitochondrial energy metabolism (Wikipedia). Cardiolipin biosynthesis occurs mainly in the mitochondria, but there also exists an alternative synthesis route for CDP-diacylglycerol that takes place in the endoplasmic reticulum. This second route may supplement this pathway. All membrane-localized enzymes are coloured dark green in the image. First, dihydroxyacetone phosphate (or glycerone phosphate) from glycolysis is used by the cytosolic enzyme glycerol-3-phosphate dehydrogenase [NAD(+)] to synthesize sn-glycerol 3-phosphate. Second, the mitochondrial outer membrane enzyme glycerol-3-phosphate acyltransferase esterifies an acyl-group to the sn-1 position of sn-glycerol 3-phosphate to form 1-acyl-sn-glycerol 3-phosphate (lysophosphatidic acid or LPA). Third, the enzyme 1-acyl-sn-glycerol-3-phosphate acyltransferase converts LPA into phosphatidic acid (PA or 1,2-diacyl-sn-glycerol 3-phosphate) by esterifying an acyl-group to the sn-2 position of the glycerol backbone. PA is then transferred to the inner mitochondrial membrane to continue cardiolipin synthesis. Fourth, magnesium-dependent phosphatidate cytidylyltransferase catalyzes the conversion of PA into CDP-diacylglycerol. Fifth, CDP-diacylglycerol--glycerol-3-phosphate 3-phosphatidyltransferase synthesizes phosphatidylglycerophosphate (PGP). Sixth, phosphatidylglycerophosphatase and protein-tyrosine phosphatase dephosphorylates PGP to form phosphatidylglycerol (PG). Last, cardiolipin synthase catalyzes the synthesis of cardiolipin by transferring a phosphatidyl group from a second CDP-diacylglycerol to PG. It requires a divalent metal cation cofactor.

## References
PMID 15057822, PMID 22673903, PMID 15489334, PMID 15632090